Inositol phosphate metabolism in Escherichia coli O32 H37 str P4
Subsystem of AGORA2 Escherichia coli O32 H37 str P4, a genome-scale metabolic model of Escherichia coli O32 H37 str P4, version 2.01. It holds 3 reactions and 1 gene.

1. Myo-Inositol 1-Phosphatase, EC 3.1.3.25
   Water + 1D-myo-inositol 1-phosphate(2-) → myo-inositol + hydrogenphosphate  (cytosol)
   Genes: UWO_RS15880
   Rhea 27673; KEGG R01185; MetaNetX MNXR101570

2. Myo-Inositol 3-Phosphatase, EC 3.1.3.25
   Water + 1D-myo-inositol 3-phosphate(2-) → myo-inositol + hydrogenphosphate  (cytosol)
   Genes: UWO_RS15880
   Rhea 30742; KEGG R01187; MetaNetX MNXR101574

3. Myo-Inositol 4-Phosphatase, EC 3.1.3.25
   Water + 1D-myo-inositol 4-phosphate(2-) → myo-inositol + hydrogenphosphate  (cytosol)
   Genes: UWO_RS15880
   Rhea 30738; KEGG R01186; MetaNetX MNXR101579